ArabidopsisCoreModel (emilpaulitz/PCM): sucrose synthesis, gluconeogenesis, glycolysis
Organism: Arabidopsis thaliana
3 reactions and 8 genes.

1. TP isomerase, EC 5.3.1.1
   D-Glyceraldehyde 3-phosphate <=> Dihydroxyacetone phosphate  (cytosol)
   Genes: TPI [AT3G55440] or TIM [AT2G21170]

2. FBP aldolase, EC 4.1.2.13
   D-Glyceraldehyde 3-phosphate + Dihydroxyacetone phosphate <=> D-Fructose 1,6-bisphosphate  (cytosol)
   Genes: FBA7 [AT4G26520] or FBA5 [AT4G26530] or FBA8 [AT3G52930] or FBA6 [AT2G36460] or FBA4 [AT5G03690]

3. FBPase_c, EC 3.1.3.11
   D-Fructose 1,6-bisphosphate + H2O => Orthophosphate + D-Fructose 6-phosphate  (cytosol)
   Genes: FBP [AT1G43670]